Methionine Metabolism in Serratia fonticola DSM 4576
Subsystem of EMBL GEMs Serratia fonticola DSM 4576, a genome-scale metabolic model of Serratia fonticola DSM 4576. It holds 16 reactions and 21 genes.
The model file names no subsystems; reactions are grouped by the subsystem or pathway that their identifiers have in BiGG, VMH, KEGG or MetaCyc, so a group may be only a fragment of its pathway.

reaction | equation | compartment | EC | gene rule | PMID
Homoserine O-succinyltransferase | L-Homoserine + Succinyl-CoA => CoA + O-Succinyl-L-homoserine | cytosol | 2.3.1.46 | metA [WP_024484018_1] | -
O-succinylhomoserine lyase (L-cysteine) | L-Cysteine + O-Succinyl-L-homoserine => L-Cystathionine + H+ + Succinate | cytosol | 2.5.1.48 | metB [WP_021181896_1] | -
Cystathionine b-lyase | L-Cystathionine + H2O => L-Homocysteine + Ammonium + Pyruvate | cytosol | 4.4.1.8 | WN53_RS20445 [WP_021178043_1] or metC [WP_024483412_1] or WN53_RS11175 [WP_024484721_1] | -
Adenosylhomocysteinase | S-Adenosyl-L-homocysteine + H2O <=> Adenosine + L-Homocysteine | cytosol | 3.3.1.1 | WN53_RS16160 [WP_024485773_1] | -
Homocysteine S-methyltransferase | S-Adenosyl-L-methionine + L-Homocysteine => S-Adenosyl-L-homocysteine + H+ + L-Methionine | cytosol | 2.1.1.10 | mmuM [WP_024484497_1] | -
S-adenosylhomocysteine nucleosidase | S-Adenosyl-L-homocysteine + H2O => Adenine + S-Ribosyl-L-homocysteine | cytosol | 3.2.2.9 | mtnN [WP_024483476_1] or WN53_RS08500 [WP_046808045_1] | -
S-ribosylhomocysteine cleavage enzyme | S-Ribosyl-L-homocysteine => 4,5-dihydroxy-2,3-pentanedione + L-Homocysteine | cytosol | 4.4.1.21 | luxS [WP_021182180_1] | -
4,5-dihydroxy-2,3-pentanedione cyclization (spontaneous) | 4,5-dihydroxy-2,3-pentanedione => H2O + 4-hydroxy-5-methyl-3(2H)-furanone | cytosol | - | none (spontaneous) | -
Homocysteine Methyltransferase | L-Homocysteine + S-Methyl-L-methionine => H+ + 2 L-Methionine | cytosol | 2.1.1.10 | mmuM [WP_024484497_1] | -
Methionine adenosyltransferase | ATP + H2O + L-Methionine => S-Adenosyl-L-methionine + Phosphate + Diphosphate | cytosol | 2.5.1.6 | metK [WP_021806239_1] | -
Methionine g lyase | H2O + L-Methionine => 2-Oxobutanoate + Ammonium + Methanethiol | cytosol | 4.4.1.11 | WN53_RS12570 [WP_024483432_1] | -
Methionine oxidation 2 (spontaneous) | Hydrogen peroxide + L-Methionine => H2O + L-methionine-R-sulfoxide | cytosol | - | none (spontaneous) | -
L-methionine-R-sulfoxide reductase | L-methionine-R-sulfoxide + Reduced thioredoxin => H2O + L-Methionine + Oxidized thioredoxin | cytosol | 1.8.4.14 | msrA [WP_024484365_1] or (trxA [WP_024484188_1] and WP_024484364.1) or (trxA [WP_024484188_1] and msrB [WP_024485390_1]) or (WP_024484364.1 and trxC [WP_024484851_1]) or (trxC [WP_024484851_1] and msrB [WP_024485390_1]) | -
Methionine synthase | 5-Methyltetrahydrofolate + L-Homocysteine => H+ + L-Methionine + 5,6,7,8-Tetrahydrofolate | cytosol | 2.1.1.13 | WN53_RS14075 [WP_024483909_1] or metH [WP_024484006_1] or metE [WP_024484621_1] | -
METS | 5-Methyltetrahydrofolate + L-Homocysteine => L-Methionine + 5,6,7,8-Tetrahydrofolate | cytosol | 2.1.1.13 | metH [WP_024484006_1] or metE [WP_024484621_1] | -
L-methionine-S-oxide reductase | L-Methionine Sulfoxide + Reduced thioredoxin => H2O + L-Methionine + Oxidized thioredoxin | cytosol | 1.8.4.14 | msrA [WP_024484365_1] or (trxA [WP_024484188_1] and torA [WP_024484968_1]) or (trxA [WP_024484188_1] and msrA [WP_099049955_1]) or (trxC [WP_024484851_1] and torA [WP_024484968_1]) or (trxC [WP_024484851_1] and msrA [WP_099049955_1]) | -

Genes: WN53_RS16160, mtnN, WN53_RS08500, WN53_RS20445, metC, WN53_RS11175, mmuM, metA, metK, WN53_RS12570, WN53_RS14075, metH, metE, msrA, trxA, torA, trxC, WP_024484364.1, msrB, luxS, metB